One subsystem of AGORA2 Cutibacterium acnes HL110PA4, a genome-scale metabolic model of Cutibacterium acnes HL110PA4, version 2.01: 9 reactions and 14 genes.

1. inositol 2 dehydrogenase, EC 1.1.1.18
   myo-inositol + NAD+ => 2-Inosose + H+ + NADH  (cytosol)
   Genes: (HMPREF9578_RS10475 or HMPREF9578_RS10460 or WP_002532936.1 or HMPREF9578_RS10495) or WP_002513208.1

2. 2-Inosose dehydratase, EC 4.2.1.44
   2-Inosose => D-2,3-Diketo 4-deoxy-epi-inositol + H2O  (cytosol)
   Genes: WP_002513207.1 or HMPREF9578_RS10490

3. D-2,3-Diketo 4-deoxy-epi-inositol dehydratase, EC 3.7.1
   D-2,3-Diketo 4-deoxy-epi-inositol + H2O => 2-deoxy-5-keto-D-gluconic acid + H+  (cytosol)
   Genes: HMPREF9578_RS10440

4. 5-deoxy-glucuronate isomerase (EC 5.3.1.-), EC 5.3.1.30
   5-Deoxy glucuronic acid <=> 2-deoxy-5-keto-D-gluconic acid  (cytosol)
   Genes: WP_002513195.1 or HMPREF9578_RS10435

5. 2-Deoxy-5-Keto-D-gluconate kinase, EC 2.7.1.92
   ATP + 2-deoxy-5-keto-D-gluconic acid => ADP + 6-phosphonato-5-dehydro-2-deoxy-D-gluconate(3-) + H+  (cytosol)
   Genes: unknown gene and (HMPREF9578_RS10435 or WP_002513195.1)

6. 2-Deoxy-5-keto-D-gluconate 6-phosphate aldolase, EC 4.1.2.29
   6-phosphonato-5-dehydro-2-deoxy-D-gluconate(3-) => Dihydroxyacetone phosphate + 3-oxopropanoate  (cytosol)
   Genes: HMPREF9578_RS10430

7. D-2,3-Dikety 4-deoxy-epi-inisitol dehydratase, EC 3.7.1.22
   D-2,3-Diketo 4-deoxy-epi-inositol + H2O => 5-Deoxy glucuronic acid + H+  (cytosol)
   Genes: HMPREF9578_RS10440 or HMPREF9578_RS01950

8. myo-Inositol-hexakisphosphate 6-phosphohydrolase
   H2O + myo-inositol hexakisphosphate(12-) <=> myo-inositol 1,3,4,5,6-pentakisphosphate(10-) + phosphate  (cytosol)
   Genes: HMPREF9578_RS10060

9. ATP:1-phosphatidyl-1D-myo-inositol-4-phosphate 5-phosphotransferase
   ATP + 1-phosphatidyl-1D-myo-inositol 4-phosphate(3-) <=> ADP + H+ + phosphatidylinositol 4,5-bisphosphate  (cytosol)
   Genes: WP_002513530.1

Subsystem: Inositol phosphate metabolism